A KEGG organism pathway
Organism: Hydrogenophaga sp. PAMC20947 (Prokaryotes > Bacteria > Betaproteobacteria > Hydrogenophaga)
The steps and any description are KEGG's general ones. This genome's genes are matched to them by orthology.

Reactions
* Anthranilate => Anthraniloyl-CoA. ATP + Anthranilate + CoA <=> AMP + Diphosphate + Anthraniloyl-CoA (R00982, EC 6.2.1.32). Catalysed by 2-aminobenzoate-CoA ligase: E5678_19565.
* Anthraniloyl-CoA => 2-Amino-5-oxocyclohex-1-enecarbonyl-CoA. Anthraniloyl-CoA + Oxygen + 2 NADH + 2 H+ <=> 2-Amino-5-oxocyclohex-1-enecarbonyl-CoA + H2O + 2 NAD+ (R03998, EC 1.14.13.40). Catalysed by anthraniloyl-CoA monooxygenase: E5678_19585.
* Anthraniloyl-CoA => 2-Amino-5-oxocyclohex-1-enecarbonyl-CoA. Anthraniloyl-CoA + Oxygen + 2 NADPH + 2 H+ <=> 2-Amino-5-oxocyclohex-1-enecarbonyl-CoA + H2O + 2 NADP+ (R03999, EC 1.14.13.40). Catalysed by anthraniloyl-CoA monooxygenase: E5678_19585.
* Benzoyl phosphate => Benzoate. Benzoyl phosphate + H2O <=> Benzoate + Orthophosphate (R01421, EC 3.6.1.7). Catalysed by acylphosphatase: E5678_17415.
* 3,4-Dihydroxybenzoate => 4-Carboxy-2-hydroxymuconate semialdehyde. 3,4-Dihydroxybenzoate + Oxygen <=> 4-Carboxy-2-hydroxymuconate semialdehyde (R01632, EC 1.13.11.8). Catalysed by protocatechuate 4,5-dioxygenase, alpha chain: ligA (E5678_08760); protocatechuate 4,5-dioxygenase, beta chain: E5678_08755.
* Links Ferulate and Feruloyl-CoA. Ferulate + CoA + ATP <=> Feruloyl-CoA + Products of ATP breakdown (R05744, EC 6.2.1.34). Catalysed by trans-feruloyl-CoA synthase: E5678_08860.
* Phenol => 4-Hydroxybenzoate. 4-Hydroxybenzoate <=> Phenol + CO2 (R01238, EC 4.1.1.61). Catalysed by flavin prenyltransferase: E5678_18470.
* Crotonoyl-CoA => (S)-3-Hydroxybutanoyl-CoA. (S)-3-Hydroxybutanoyl-CoA <=> Crotonoyl-CoA + H2O (R03026, EC 4.2.1.17). Catalysed by enoyl-CoA hydratase: E5678_20735.
* Benzonitrile => Benzoate. Benzonitrile + 2 H2O <=> Benzoate + Ammonia (R05591, EC 3.5.5.1). Catalysed by nitrilase: E5678_04100.
* Benzonitrile => Benzamide. Benzonitrile + H2O <=> Benzamide (R05596, EC 4.2.1.84). Catalysed by nitrile hydratase subunit alpha: E5678_03420; nitrile hydratase subunit beta: E5678_03415.
* Benzamide => Benzoate. Benzamide + H2O <=> Benzoate + Ammonia (R05590, EC 3.5.1.4). Catalysed by amidase: E5678_03375, E5678_16575.
* 3-O-Methylgallate => 2-Pyrone-4,6-dicarboxylate. 3-O-Methylgallate + Oxygen <=> 2-Pyrone-4,6-dicarboxylate + Methanol (R04280, EC 1.13.11.8). Catalysed by protocatechuate 4,5-dioxygenase, alpha chain: ligA; protocatechuate 4,5-dioxygenase, beta chain: E5678_08755.
* 2-Pyrone-4,6-dicarboxylate => (1E)-4-Oxobut-1-ene-1,2,4-tricarboxylate. 2-Pyrone-4,6-dicarboxylate + H2O <=> (1E)-4-Oxobut-1-ene-1,2,4-tricarboxylate (R04277, EC 3.1.1.57). Catalysed by 2-pyrone-4,6-dicarboxylate lactonase: E5678_08765.
* Gallate => (1E)-4-Oxobut-1-ene-1,2,4-tricarboxylate. Gallate + Oxygen <=> (1E)-4-Oxobut-1-ene-1,2,4-tricarboxylate (R09565, EC 1.13.11.8). Catalysed by protocatechuate 4,5-dioxygenase, alpha chain: ligA; protocatechuate 4,5-dioxygenase, beta chain: E5678_08755.
* 3-O-Methylgallate => 4-Carboxy-2-hydroxy-6-methoxy-6-oxohexa-2,4-dienoate. 3-O-Methylgallate + Oxygen <=> 4-Carboxy-2-hydroxy-6-methoxy-6-oxohexa-2,4-dienoate (R09272, EC 1.13.11.8). Catalysed by protocatechuate 4,5-dioxygenase, alpha chain: ligA; protocatechuate 4,5-dioxygenase, beta chain: E5678_08755.
* 2-Hydroxy-2-hydropyrone-4,6-dicarboxylate + NAD+ <=> 2-Pyrone-4,6-dicarboxylate + NADH + H+ (R04278, EC 1.1.1.312). Catalysed by 2-hydroxy-4-carboxymuconate semialdehyde hemiacetal dehydrogenase: E5678_08750.
* 2-Hydroxy-2-hydropyrone-4,6-dicarboxylate + NADP+ <=> 2-Pyrone-4,6-dicarboxylate + NADPH + H+ (R04279, EC 1.1.1.312). Catalysed by 2-hydroxy-4-carboxymuconate semialdehyde hemiacetal dehydrogenase: E5678_08750.

The pathway described above: Aminobenzoate degradation - Hydrogenophaga sp. PAMC20947
KEGG pathway hyc00627
Class: Metabolism > Xenobiotics biodegradation and metabolism
